One subsystem of Nocardia farcinica IFM 10152 SEED model (ModelSEED/ProjectNotebooks), a genome-scale metabolic model of Nocardia farcinica IFM 10152: 3 reactions and 3 genes.

reaction | equation | compartment | EC | gene rule | PMID
dTTP:alpha-D-glucose-1-phosphate thymidylyltransferase | Glucose-1-phosphate + TTP <-> PPi + dTDPglucose | cytosol | 2.7.7.24 | peg.279 | -
dTDPglucose 4,6-hydro-lyase | dTDPglucose -> H2O + dTDP-4-oxo-6-deoxy-D-glucose | cytosol | 4.2.1.46 | peg.282 | -
dTDP-4-dehydro-6-deoxy-D-glucose 3,5-epimerase | dTDP-4-oxo-6-deoxy-D-glucose <-> dTDP-4-oxo-L-rhamnose | cytosol | 5.1.3.13 | peg.278 | -

Subsystem: dTDP-rhamnose synthesis